One subsystem of AGORA2 Pseudomonas fluorescens LMG 5329, a genome-scale metabolic model of Pseudomonas fluorescens LMG 5329, version 2.01: 17 reactions and 22 genes.
Reactions are grouped by the subsystem they have in other AGORA2 strains.

1. L-aspartate oxidase, EC 1.4.3.16
   L-aspartate + Water + O2 → Hydrogen peroxide + Ammonium + Oxaloacetate  (cytoplasm)
   Genes: K814_RS11845
   MetaNetX MNXR81763

2. L-aspartate oxidase, EC 1.4.3.16
   L-aspartate + Fumarate → proton + Iminoaspartate + Succinate  (cytoplasm)

3. quinolinate synthase, EC 4.1.99.-
   Dihydroxyacetone phosphate + Iminoaspartate → 2 Water + hydrogenphosphate + quinolinate(2-)  (cytoplasm)
   Genes: 1324332.3.2523.peg
   MetaNetX MNXR84092

4. Nicotinate-Nucleotide Diphosphorylase (Carboxylating), EC 2.4.2.19
   2 proton + 5-Phospho-alpha-D-ribose 1-diphosphate + quinolinate(2-) → Carbon dioxide + Nicotinate D-ribonucleotide + Diphosphate  (cytoplasm)
   Genes: 1324332.3.2991.peg
   Rhea 12736; KEGG R03348; MetaNetX MNXR101980

5. Nicotinate-Nucleotide Adenylyltransferase, EC 2.7.7.1, 2.7.7.18
   ATP + proton + Nicotinate D-ribonucleotide → Deamino-NAD+ + Diphosphate  (cytoplasm)
   Genes: 1324332.3.3372_4.peg
   Rhea 22863; KEGG R03005; MetaNetX MNXR101978

6. NAD synthase (nh3), EC 6.3.1.5, 6.3.5.1
   ATP + Deamino-NAD+ + Ammonium → AMP + proton + Nicotinamide adenine dinucleotide + Diphosphate  (cytoplasm)
   Genes: 1324332.3.2910.peg or 1324332.3.5893.peg
   Rhea 21191; KEGG R00189; MetaNetX MNXR101897

7. Nicotinate-nucleotide dimethylbenzimidazole phosphoribosyltransferase, EC 2.4.2.21
   5,6-Dimethylbenzimidazole + Nicotinate D-ribonucleotide → N1-(5-Phospho-alpha-D-ribosyl)-5,6-dimethylbenzimidazole + proton + Nicotinate  (cytoplasm)
   Genes: K814_RS12440
   MetaNetX MNXR3837

8. NAPRTase, EC 2.4.2.11
   proton + Nicotinate + 5-Phospho-alpha-D-ribose 1-diphosphate → Nicotinate D-ribonucleotide + Diphosphate  (cytoplasm)
   Genes: K814_RS16425 or K814_RS01570
   MetaNetX MNXR101910

9. Nicotinate D-Ribonucleotide Phosphohydrolase, EC 3.1.3.-, 3.1.3.5
   Water + Nicotinate D-ribonucleotide → Nicotinate D-ribonucleoside + hydrogenphosphate  (cytoplasm)
   Genes: K814_RS11025
   Rhea 30938; KEGG R03346; MetaNetX MNXR102027

10. nucleotide phosphatase, EC 2.4.2.1
   proton + Nicotinate + alpha-D-Ribose 1-phosphate ⇌ Nicotinate D-ribonucleoside + hydrogenphosphate  (cytoplasm)
   Genes: K814_RS03795
   MetaNetX MNXR3856

11. L-aspartate oxidase, EC 1.4.3.16
   L-aspartate + O2 → Hydrogen peroxide + proton + Iminoaspartate  (cytoplasm)
   Genes: 1324332.3.3828.peg
   MetaNetX MNXR81767

12. NAD Kinase, EC 2.7.1.23
   ATP + Nicotinamide adenine dinucleotide → ADP + proton + Nicotinamide adenine dinucleotide phosphate  (cytoplasm)
   Genes: K814_RS20630
   Rhea 18632; KEGG R00104; MetaNetX MNXR101882

13. NAD kinase (dTTP), EC 2.7.1.23
   dTTP + Nicotinamide adenine dinucleotide → dTDP + proton + Nicotinamide adenine dinucleotide phosphate  (cytoplasm)
   Genes: K814_RS20630
   MetaNetX MNXR94325

14. NMN phosphatase, EC 3.1.3.2
   ADP + proton + NMN → ATP + N-Ribosylnicotinamide  (cytoplasm)
   Genes: K814_RS04810
   MetaNetX MNXR4644

15. Purine-Nucleoside Phosphorylase, EC 2.4.2.-, 2.4.2.1
   hydrogenphosphate + N-Ribosylnicotinamide ⇌ proton + Nicotinamide + alpha-D-Ribose 1-phosphate  (cytoplasm)
   Genes: K814_RS03795
   KEGG R02294; MetaNetX MNXR103048

16. nicotinamidase, EC 3.5.1.19
   Water + Nicotinamide → Nicotinate + Ammonium  (cytoplasm)
   Genes: K814_RS16420
   MetaNetX MNXR83458

17. NAD(P) transhydrogenase (B-specific), EC 1.6.1.1
   Nicotinamide adenine dinucleotide + Nicotinamide adenine dinucleotide phosphate - reduced ⇌ Nicotinamide adenine dinucleotide - reduced + Nicotinamide adenine dinucleotide phosphate  (cytoplasm)
   Genes: K814_RS05255 or K814_RS01945 or K814_RS07575 or K814_RS07580 or K814_RS01950 or K814_RS07570 or K814_RS01955
   MetaNetX MNXR3771

Subsystem: NAD metabolism